One subsystem of Lactobacillus crispatus strain VMC6 (Tjmoutinho/Lactobacillus), a genome-scale metabolic model of Lactobacillus crispatus: 4 reactions and 3 genes.
The model file names no subsystems; reactions are grouped by the subsystem or pathway that their identifiers have in BiGG, VMH, KEGG or MetaCyc, so a group may be only a fragment of its pathway.

reaction | equation | compartment | EC | gene rule | PMID
rxn04779 | H2O + H+ + Cyromazine ⇌ NH3 + N-Cyclopropylammeline | cytosol | 3.5.4.- | 47770_._30_._peg_._2563 | -
rxn04780 | H2O + H+ + N-Cyclopropylammeline ⇌ NH3 + N-Cyclopropylammelide | cytosol | 3.5.4.- | 47770_._30_._peg_._2563 | -
rxn04781 | H2O + H+ + N-Cyclopropylammelide ⇌ Cyanuric acid + Cyclopropylamine | cytosol | 3.5.4.- | 47770_._30_._peg_._2563 | -
biuret amidohydrolase | H2O + Biuret ⇌ NH3 + Allophanate | cytosol | 3.5.1.84 | 47770_._30_._peg_._354 or 47770_._30_._peg_._632 | -

Subsystem: Atrazine degradation